A KEGG organism pathway
Organism: Enterobacter sp. DSM 30060 (Prokaryotes > Bacteria > Enterobacteria > Enterobacter)
The steps and any description are KEGG's general ones. This genome's genes are matched to them by orthology.

Reaction sequence 1
Step 1: GTP => 2,5-Diamino-6-(5-phospho-D-ribosylamino)pyrimidin-4(3H)-one. GTP + 4 H2O <=> Formate + 2,5-Diamino-6-(5-phospho-D-ribosylamino)pyrimidin-4(3H)-one + 2 Orthophosphate (R00425, EC 3.5.4.25). Catalysed by GTP cyclohydrolase II: ribA (HWQ15_20850).
Step 2: 2,5-Diamino-6-(5-phospho-D-ribosylamino)pyrimidin-4(3H)-one => 5-Amino-6-(5'-phosphoribosylamino)uracil. 2,5-Diamino-6-(5-phospho-D-ribosylamino)pyrimidin-4(3H)-one + H2O <=> 5-Amino-6-(5'-phosphoribosylamino)uracil + Ammonia (R03459, EC 3.5.4.26). Catalysed by diaminohydroxyphosphoribosylaminopyrimidine deaminase / 5-amino-6-(5-phosphoribosylamino)uracil reductase: ribD (HWQ15_13340).
Step 3: 5-Amino-6-(5'-phosphoribosylamino)uracil => 5-Amino-6-(5'-phospho-D-ribitylamino)uracil. 5-Amino-6-(5'-phospho-D-ribitylamino)uracil + NADP+ <=> 5-Amino-6-(5'-phosphoribosylamino)uracil + NADPH + H+ (R03458, EC 1.1.1.193). Catalysed by diaminohydroxyphosphoribosylaminopyrimidine deaminase / 5-amino-6-(5-phosphoribosylamino)uracil reductase: ribD.
Step 4: 5-Amino-6-(5'-phospho-D-ribitylamino)uracil => 5-Amino-6-(1-D-ribitylamino)uracil. 5-Amino-6-(5'-phospho-D-ribitylamino)uracil + H2O <=> 5-Amino-6-(1-D-ribitylamino)uracil + Orthophosphate (R07280, EC 3.1.3.104). Catalysed by FMN hydrolase / 5-amino-6-(5-phospho-D-ribitylamino)uracil phosphatase: HWQ15_15505; FMN hydrolase / 5-amino-6-(5-phospho-D-ribitylamino)uracil phosphatase: yigB (HWQ15_09275).
Step 5: New starting compound: D-Ribulose 5-phosphate => L-3,4-Dihydroxybutan-2-one 4-phosphate. D-Ribulose 5-phosphate <=> L-3,4-Dihydroxybutan-2-one 4-phosphate + Formate (R07281, EC 4.1.99.12). Catalysed by 3,4-dihydroxy 2-butanone 4-phosphate synthase: ribB (HWQ15_04600).
Step 6: 5-Amino-6-(1-D-ribitylamino)uracil + L-3,4-Dihydroxybutan-2-one 4-phosphate => 6,7-Dimethyl-8-(D-ribityl)lumazine. 5-Amino-6-(1-D-ribitylamino)uracil + L-3,4-Dihydroxybutan-2-one 4-phosphate <=> 6,7-Dimethyl-8-(D-ribityl)lumazine + 2 H2O + Orthophosphate (R04457, EC 2.5.1.78). Catalysed by 6,7-dimethyl-8-ribityllumazine synthase: ribE (HWQ15_13345).
Step 7: 6,7-Dimethyl-8-(D-ribityl)lumazine => Riboflavin. 2 6,7-Dimethyl-8-(D-ribityl)lumazine <=> Riboflavin + 5-Amino-6-(1-D-ribitylamino)uracil (R00066, EC 2.5.1.9). Catalysed by riboflavin synthase: HWQ15_17770.
Step 8: Riboflavin => FMN. ATP + Riboflavin <=> ADP + FMN (R00549, EC 2.7.1.26). Catalysed by riboflavin kinase / FMN adenylyltransferase: ribF (HWQ15_11825).
Step 9: FMN => FAD. ATP + FMN <=> Diphosphate + FAD (R00161, EC 2.7.7.2). Catalysed by riboflavin kinase / FMN adenylyltransferase: ribF.

Further reactions
  FMN => Riboflavin. FMN + H2O <=> Riboflavin + Orthophosphate (R00548, EC 3.1.3.102, 3.1.3.2). Catalysed by acid phosphatase (class B): aphA (HWQ15_09900); FMN hydrolase / 5-amino-6-(5-phospho-D-ribitylamino)uracil phosphatase: HWQ15_15505; FMN hydrolase / 5-amino-6-(5-phospho-D-ribitylamino)uracil phosphatase: yigB.
  Riboflavin => Reduced riboflavin. Reduced riboflavin + NADP+ <=> Riboflavin + NADPH + H+ (R05707, EC 1.5.1.41). Catalysed by NAD(P)H-flavin reductase: fre (HWQ15_09405).
  FMN => Reduced FMN. Reduced FMN + NAD+ <=> FMN + NADH + H+ (R05705, EC 1.5.1.36, 1.5.1.41). Catalysed by flavin reductase (NADH): HWQ15_11425; NAD(P)H-flavin reductase: fre.
  Dimethylallyl phosphate + Reduced FMN => Prenylated FMNH2. Dimethylallyl phosphate + Reduced FMN <=> Prenylated FMNH2 + Orthophosphate (R11225, EC 2.5.1.129). Catalysed by flavin prenyltransferase: HWQ15_01025, HWQ15_03160.
  FMN => Reduced FMN. Reduced FMN + NADP+ <=> FMN + NADPH + H+ (R05706, EC 1.5.1.38). Catalysed by FMN reductase: ssuE (HWQ15_16070).
  Riboflavin => Reduced riboflavin. Reduced riboflavin + NAD+ <=> Riboflavin + NADH + H+ (R09750, EC 1.5.1.36, 1.5.1.41). Catalysed by flavin reductase (NADH): HWQ15_11425; NAD(P)H-flavin reductase: fre.
  FAD => FADH2. FADH2 + NAD+ <=> FAD + NADH + H+ (R09748, EC 1.5.1.36). Catalysed by flavin reductase (NADH): HWQ15_11425.
  Dimethylallyl diphosphate => Dimethylallyl phosphate. Dimethylallyl diphosphate + H2O <=> Dimethylallyl phosphate + Orthophosphate (R12896, EC 3.6.1.-). Catalysed by ADP-ribose diphosphatase: nudF (HWQ15_04550); phosphatase NudJ: HWQ15_16925.
  Prenol => Dimethylallyl phosphate. Prenol + ATP <=> Dimethylallyl phosphate + ADP (R12897, EC 2.7.1.-). Catalysed by hydroxyethylthiazole kinase: thiM (HWQ15_00240).

Name of this pathway: Riboflavin metabolism - Enterobacter sp. DSM 30060
KEGG pathway ens00740
Class: Metabolism > Metabolism of cofactors and vitamins

Modules complete in this genome
  Riboflavin biosynthesis, plants and bacteria, GTP => riboflavin/FMN/FAD (M00125)
